A KEGG organism pathway
Organism: Mycoplasmoides genitalium M2288 (Prokaryotes > Bacteria > Mycoplasmatota > Mycoplasmoides)
The steps and any description are KEGG's general ones. This genome's genes are matched to them by orthology.

## Interactions and regulation (reference wiring, genes placed by orthology)
- Key: -> activation, -| inhibition, => induced expression, =| repressed expression, --- binding, -+- dissociation, ..> indirect effect, -/- lost interaction, ... state change.
- Orthophosphate is linked to the complex of CM5_02410 [pstB] + CM5_02415 [pstC] + CM5_02420 [pstS] (relation type not given)
- Orthophosphoric monoester is linked to the complex of CM5_01710 [phnC] + CM5_01715 [phnE] + CM5_01705 [phnD] (relation type not given)
- Spermidine/Putrescine is linked to the complex of CM5_00215 [potA] + CM5_00220 [potB] + CM5_00225 [potC] + CM5_00230 [potD] (relation type not given)
- Maltose/Maltodextrin is linked to CM5_01075 [msmX] (relation type not given)
- Galactose oligosaccharide/Cyclomaltodextrin/Maltodextrin is linked to CM5_01075 [msmX] (relation type not given)
- Melibiose/Raffinose/Isomaltotriose is linked to CM5_01075 [msmX] (relation type not given)
- Mannitol/D-Sorbitol is linked to CM5_01075 [msmX] (relation type not given)
- Sucrose/Maltose/alpha,alpha-Trehalose is linked to CM5_01075 [msmX] (relation type not given)
- Oligopeptide is linked to the complex of CM5_00460 [oppF] + CM5_00455 [oppD] + CM5_00450 [oppC] + CM5_00445 [oppB] (relation type not given)
- Cellobiose is linked to CM5_01075 [msmX] (relation type not given)
- alpha-1,5-L-Arabinobiose/alpha-1,5-L-Arabinotriose/alpha-1,5-L-Arabinotetraose is linked to CM5_01075 [msmX] (relation type not given)
- Chitobiose is linked to CM5_01075 [msmX] (relation type not given)
- D-Glucose/D-Mannose is linked to CM5_01075 [msmX] (relation type not given)
- Adenosine/Inosine/Uridine is linked to the complex of CM5_00205 [bmpA] + CM5_00670 [nupC] + CM5_00660 [nupA] + CM5_00665 [nupB] (relation type not given)
- Biotin is linked to the complex of CM5_01025 [ecfT]/CM5_01785 [ecfT] + cbiO/CM5_01795 [ecfA1] + cbiO/CM5_01790 [ecfA2] (relation type not given)

## Genes
- CM5_00230: spermidine/putrescine ABC transporter spermidine/putrescine binding protein [K11069]
- CM5_00225: spermidine/putrescine ABC transporter permease [K11070]
- CM5_00220: spermidine/putrescine ABC transporter permease [K11071]
- CM5_00215: spermidine/putrescine ABC transporter ATP-binding protein [K11072; EC 7.6.2.11]
- CM5_01075: ABC transporter ATP-binding protein [K10112; EC 7.5.2.-]
- CM5_00205: lipoprotein [K07335]
- CM5_00665: ABC transporter permease [K23535]
- CM5_00670: ABC transporter permease [K23536]
- CM5_00660: ABC transporter ATP-binding protein [K23537]
- CM5_02420: phosphate ABC transporter substrate-binding protein [K02040]
- CM5_02415: phosphate ABC transporter permease [K02037, K02038]
- CM5_02410: phosphate ABC transporter ATP-binding protein [K02036; EC 7.3.2.1]
- CM5_01705: alkylphosphonate ABC transporter substrate-binding protein [K02044]
- CM5_01715: alkylphosphonate ABC transporter permease [K02042]
- CM5_01710: phosphonate ABC transporter ATP-binding protein [K02041; EC 7.3.2.2]
- CM5_00445: peptide ABC transporter permease [K15581]
- CM5_00450: peptide ABC transporter permease [K15582]
- CM5_00455: peptide ABC transporter ATP-binding protein [K15583]
- CM5_00460: peptide ABC transporter ATP-binding protein [K10823]
- CM5_01025: metal ABC transporter permease [K16785]
- CM5_01785: metal ABC transporter permease [K16785]
- cbiO (CM5_01015): cobalt transporter ATP-binding subunit [K16786; EC 7.-.-.-]
- CM5_01795: metal ABC transporter ATP-binding protein [K16786; EC 7.-.-.-]
- cbiO (CM5_01020): cobalt transporter ATP-binding subunit [K16787; EC 7.-.-.-]
- CM5_01790: metal ABC transporter ATP-binding protein [K16787; EC 7.-.-.-]
- CM5_00070: ABC transporter ATP-binding protein/permease [K18887]
- CM5_00075: ABC transporter ATP-binding protein/permease [K18888]

The pathway described above: ABC transporters - Mycoplasmoides genitalium M2288
KEGG pathway mgu02010
Class: Environmental Information Processing > Membrane transport
